Thiamine metabolism - Rhodococcus sp. PAMC28705
KEGG pathway rhpm00730
Organism: Rhodococcus sp. PAMC28705 (Prokaryotes > Bacteria > Actinomycetota > Rhodococcus)
Derived from the reference map by orthology, which does not show that the pathway is active here.
Only part of this genome's gene assignments is listed here.
Class: Metabolism > Metabolism of cofactors and vitamins

[Reactions]
  Thiamin monophosphate => Thiamine. Thiamin monophosphate + H2O <=> Thiamine + Orthophosphate (R02135, EC 3.1.3.100). Catalysed by ribosome biogenesis GTPase / thiamine phosphate phosphatase: rsgA (E5769_10900).
  Thiamin diphosphate => Thiamin monophosphate. Thiamin diphosphate + H2O <=> Thiamin monophosphate + Orthophosphate (R00615, EC 3.6.1.-). Catalysed by ribosome biogenesis GTPase / thiamine phosphate phosphatase: rsgA.
